Pyrimidine Metabolism in an organism or community that the file does not name
Subsystem of P. fluorescens SBW25 genome-scale model (Fxe/biomodels), a genome-scale metabolic model of an organism or community that the file does not name. It holds 29 reactions.

reaction | equation | compartment | EC | gene rule | PMID
ENZRXN3EM_316: CarAB - Carbamoyl phosphate synthase | 2 ATP + CO2 + 2 H2O + L-glutamine → 2 ADP + carbamoyl-phosphate + L-glutamate + phosphate | cytoplasm | 6.3.5.5 | - | -
ENZRXN3EM_243: aspartate carbamoyltransferase | carbamoyl-phosphate + L-aspartate → N-carbamoyl-L-aspartate + phosphate | cytoplasm | 2.1.3.2 | - | -
ENZRXN3EM_1489__ENZRXN3EM_849: putative dihydroorotase__dihydroorotase | dihydroorotate + H2O ⇌ N-carbamoyl-L-aspartate | cytoplasm | 3.5.2.3 | - | -
ENZRXN3EM_757: cytidylate kinase | ATP + CMP ⇌ ADP + CDP | cytoplasm | 2.7.4.14 | - | -
ENZRXN3EM_395: ribonucleoside-diphosphate reductase | a reduced thioredoxin + CDP → an oxidized thioredoxin + dCDP + H2O | cytoplasm | 1.17.4.1 | - | -
ENZRXN3EM_341: thioredoxin reductase | an oxidized thioredoxin + H+ + NADPH → a reduced thioredoxin + NADP+ | cytoplasm | 1.8.1.9 | - | -
ENZRXN3EM_1213: putative ribonucleoside-diphosphate reductase beta chain | a reduced thioredoxin + UDP → an oxidized thioredoxin + dUDP + H2O | cytoplasm | 1.17.4.1 | - | -
ENZRXN3EM_351: nucleoside diphosphate kinase | ATP + dUDP ⇌ ADP + dUTP | cytoplasm | 2.7.4.6 | - | -
ENZRXN3EM_204: deoxyuridine 5'-triphosphate nucleotidohydrolase | dUTP + H2O → diphosphate + dUMP | cytoplasm | 3.6.1.23 | - | -
ENZRXN3EM_235: thymidylate synthase | 5,10-methylene-THF + dUMP → 7,8-dihydrofolate + dTMP | cytoplasm | 2.1.1.45 | - | -
ENZRXN3EM_416: thymidylate kinase | ATP + dTMP ⇌ ADP + dTDP | cytoplasm | 2.7.4.9 | - | -
ENZRXN3EM_350: nucleoside diphosphate kinase | ATP + dTDP ⇌ ADP + dTTP | cytoplasm | 2.7.4.6 | - | -
MVRXN_231: 5'-nucleotidase (dTMP) | dTMP + H2O → phosphate + thymidine | cytoplasm | 3.1.3.5 | - | -
ENZRXN3EM_758: cytidylate kinase | ATP + dCMP ⇌ ADP + dCDP | cytoplasm | 2.7.4.14 | - | -
ENZRXN3EM_348: nucleoside diphosphate kinase | ATP + dCDP ⇌ ADP + dCTP | cytoplasm | 2.7.4.6 | - | -
ENZRXN3EM_1093: putative deoxycytidine triphosphate deaminase | dCTP + H2O → ammonia + dUTP | cytoplasm | 3.5.4.13 | - | -
ENZRXN3EM_346: nucleoside diphosphate kinase | ATP + CDP ⇌ ADP + CTP | cytoplasm | 2.7.4.6 | - | -
MVRXN_229: 5'-nucleotidase (CMP) | CMP + H2O → cytidine + phosphate | cytoplasm | 3.1.3.5 | - | -
ENZRXN3EM_710: cytosine deaminase | cytosine + H2O → ammonia + uracil | cytoplasm | 3.5.4.1 | - | -
ENZRXN3EM_880__ENZRXN3EM_244: uracil phosphoribosyltransferase__bifunctional protein [pyrimidine operon regulatory protein; uracil phosphoribosyltransferase] | 5-phosphoribosyl 1-pyrophosphate + uracil → diphosphate + UMP | cytoplasm | 2.4.2.9 | - | -
ENZRXN3EM_1091: uridylate kinase | ATP + UMP ⇌ ADP + UDP | cytoplasm | 2.7.4.- | - | -
MVRXN_232: 5'-nucleotidase (UMP) | H2O + UMP → phosphate + uridine | cytoplasm | 3.1.3.5 | - | -
MVRXN_282: Nucleoside hydrolase (uridine); IunH | H2O + uridine → D-ribose + uracil | cytoplasm | 3.2.2.2 | - | -
MVRXN_230: 5'-nucleotidase (dCMP) | dCMP + H2O → deoxycytidine + phosphate | cytoplasm | - | - | -
ENZRXN3EM_5336: dihydroorotate dehydrogenase | dihydroorotate + ubiquinone-8 ⇌ orotate + ubiquinol-8 | cytoplasm | 1.3.5.2 | - | -
ENZRXN3EM_202: orotate phosphoribosyltransferase | 5-phosphoribosyl 1-pyrophosphate + orotate → diphosphate + orotidine-5'-phosphate | cytoplasm | 2.4.2.10 | - | -
ENZRXN3EM_725: orotidine 5'-phosphate decarboxylase | orotidine-5'-phosphate → CO2 + UMP | cytoplasm | 4.1.1.23 | - | -
MVRXN_237: nucleoside diphosphate kinase | ATP + UDP ⇌ ADP + UTP | cytoplasm | 2.7.4.6 | - | -
ENZRXN3EM_823: CTP synthase | ATP + H2O + L-glutamine + UTP → ADP + CTP + L-glutamate + phosphate | cytoplasm | 6.3.4.2 | - | -